Chitinophagaceae (asaldivar93/cobra): Exchange and demand reactions
Organism: an organism or community that the file does not name
112 reactions.

Boundary reactions, periplasm, both ways: H2O; CPD-17931.
Boundary reactions, cytosol, both ways: H2O; Acyl carrier protein; 5 Methyltetrahydropteroyltri L glutamate; Tetrahydropteroyltri L glutamate; Guanine34-in-tRNAs; S-Adenosyl-4-methylthio-2-oxobutanoate; Hpr-pi-phospho-L-histidines; Unsulfurated-Sulfur-Acceptors; a; LysW-C-Terminal-L-Glutamate; Cysteine-Desulfurase-L-cysteine; D-alanine-carrier-protein; DsrE3A-L-cysteine; Oxidized thioredoxin; Sulfur-Carrier-Proteins-ThiI; Thi-S; Fe4S4(+); (S)-2-Hydroxyglutarate.
Boundary reactions, periplasm, leaves the system: Sodium; Acyl carrier protein; Di trans poly cis Undecaprenyl diphosphate.
Boundary reactions, cytosol, leaves the system: Thymidine 5'-(trihydrogen diphosphate), P'-(6-deoxy-beta-L-mannopyranosyl) ester; Formamide; entidad molecular; 2-Acetamido-2-deoxy-D-glucose; 2,4,5,6-pyrimidinetetrol; Ethanolamine; Alcohol; (2R)-(-)-2-hydroxypropylamine; Inorganic triphosphate; Cysteine-Desulfurase-L-cysteine; Glycolaldehyde; Fe4S4(2+); Hydrogen peroxide; Hpr-Histidine; Diphosphate; Phosphate; Nicotinamide adenine dinucleotide; Nicotinamide adenine dinucleotide phosphate; (+)-dethiobiotin.
Boundary reactions, extracellular, leaves the system: L-ALPHA-ALANINE; ARG; ASN; L-ASPARTATE; CYS; GLT; GLN; HIS; GLY; ILE; LEU; LYS; PHE; PRO; SER; THR; TRP; TYR; VAL; RIBOSE-5P; FRUCTOSE-16-DIPHOSPHATE; FRUCTOSE-6P; GAP; CPD-2961; 2-KETO-3-DEOXY-6-P-GLUCONATE; G3P; PHOSPHO-ENOL-PYRUVATE; PYRUVATE; ACETYL-COA; SUC; MAL; FUM; CIT; GLYCERATE; PPI; THIAMINE-PYROPHOSPHATE; RIBOFLAVIN; ADENOSYLCOBALAMIN; Ubiquinols; CO-A; FMN; 10-FORMYL-THF; FAD; GLUTATHIONE; 2-OCTAPRENYLPHENOL; METHYLENE-THF; PYRIDOXAL_PHOSPHATE; S-ADENOSYLMETHIONINE; THF; Menaquinols; PROTOHEME; GDP-MANNOSE; Glycogens; SUCROSE; NITROGEN-MOLECULE; HYDROGEN-MOLECULE; ETOH; PROPIONATE; PROPANE-1-2-DIOL; CPD-10353; BUTANEDIOL; BUTANOL; ACETONE; FORMATE; CARBON-DIOXIDE; ACET; BUTYRIC_ACID; CARBON-MONOXIDE; PUTRESCINE; Poly-Hydroxybutyrate.